Ureaplasma_parvum_serovar_3_ATCC_700970_SEED_model (yw595/SEED), a genome-scale metabolic model of Ureaplasma parvum serovar 3: subsystems with one or two reactions
The model file names no subsystems; reactions are grouped by the subsystem or pathway that their identifiers have in BiGG, VMH, KEGG or MetaCyc, so a group may be only a fragment of its pathway.

Propanediol utilization
1. acetyl-CoA:phosphate acetyltransferase, EC 2.3.1.8
   Phosphate + H+ + Propionyl-CoA ⇌ CoA + Propionyl phosphate  (cytosol)
   Genes: peg.66

Fermentations: Mixed acid
1. ATP:acetate phosphotransferase, EC 2.7.2.15
   ATP + Acetate + H+ ⇌ ADP + Acetylphosphate  (cytosol)
   Genes: peg.491

De Novo Purine Biosynthesis
1. ATP:D-ribose-5-phosphate pyrophosphotransferase, EC 2.7.6.1
   ATP + ribose-5-phosphate ⇌ AMP + PRPP  (cytosol)
   Genes: peg.195

Glutathione metabolism
1. membrane alanyl aminopeptidase, EC 3.4.11.2
   H2O + Cys-Gly ⇌ Glycine + L-Cysteine  (cytosol)
   Genes: (peg.256) or (peg.514) or (peg.540)

Glycerol and Glycerol-3-phosphate Uptake and Utilization
1. sn-Glycerol-3-phosphate:NAD+ 2-oxidoreductase, EC 1.1.1.8
   NAD + Glycerol-3-phosphate ⇌ NADH + H+ + Glycerone-phosphate  (cytosol)
   Genes: peg.387
2. sn-Glycerol-3-phosphate:NADP+ 2-oxidoreductase, EC 1.1.1.94
   NADP + Glycerol-3-phosphate ⇌ NADPH + H+ + Glycerone-phosphate  (cytosol)
   Genes: peg.387

tRNA processing
1. Uracil hydro-lyase (adding D-ribose 5-phosphate), EC 4.2.1.70
   Uracil + ribose-5-phosphate ⇌ H2O + Pseudouridine 5'-phosphate  (cytosol)
   Genes: (peg.114 and peg.317) or (peg.358 and peg.544)

Threonine anaerobic catabolism gene cluster
1. ATP:acetate phosphotransferase, EC 2.7.2.1
   ATP + H+ + Propionate ⇌ ADP + Propionyl phosphate  (cytosol)
   Genes: peg.491

Fructose and mannose metabolism
1. D-Fructose 1-phosphate D-glyceraldehyde-3-phosphate-lyase, EC 4.1.2.13
   D-fructose-1-phosphate ⇌ Glycerone-phosphate + D-Glyceraldehyde  (cytosol)
   Genes: peg.606

Formaldehyde assimilation: Ribulose monophosphate pathway
1. D-Fructose-1,6-bisphosphate D-glyceraldehyde-3-phosphate-lyase, EC 4.1.2.13
   D-fructose-1,6-bisphosphate ⇌ Glycerone-phosphate + Glyceraldehyde3-phosphate  (cytosol)
   Genes: peg.606

Pyruvate metabolism I: anaplerotic reactions, PEP
1. ATP:pyruvate O2-phosphotransferase, EC 2.7.1.40
   ATP + Pyruvate ⇌ ADP + Phosphoenolpyruvate  (cytosol)
   Genes: peg.188

Methionine Biosynthesis
1. ATP:L-methione S-adenosyltransferase, EC 2.5.1.6
   H2O + ATP + L-Methionine → Phosphate + PPi + S-Adenosyl-L-methionine  (cytosol)
   Genes: peg.418
2. S-Adenosyl-L-homocysteine homocysteinylribohydrolase, EC 3.2.2.9
   H2O + S-Adenosyl-homocysteine ⇌ Adenine + S-Ribosylhomocysteine  (cytosol)
   Genes: peg.477

Glu-tRNA(Gln) transamidation
1. L-Glutamate:tRNA(Glu) ligase (AMP-forming), EC 6.1.1.24
   ATP + L-Glutamate + H+ + tRNA-Glu → PPi + AMP + L-Glutamyl-tRNA-Glu  (cytosol)
   Genes: peg.609

Glycolate, glyoxylate interconversions
1. 2-Phosphoglycolate phosphohydrolase, EC 3.1.3.18
   H2O + 2-Phosphoglycolate → Phosphate + H+ + Glycolate  (cytosol)
   Genes: peg.116

Riboflavin, FMN and FAD metabolism
1. ATP:riboflavin 5'-phosphotransferase, EC 2.7.1.26
   ATP + Riboflavin ⇌ ADP + FMN  (cytosol)
   Genes: peg.359
2. ATP:FMN adenylyltransferase, EC 2.7.7.2
   ATP + FMN → PPi + FAD  (cytosol)
   Genes: peg.359

Mevalonate Branch of Isoprenoid Biosynthesis
1. ATP: 4-(Cytidine 5'-diphospho)-2-C-methyl-D-erythritol, EC 2.7.1.148
   ATP + 4--cytidine5-diphospho-2-C-methyl-D-erythritol ⇌ ADP + 2-phospho-4--cytidine5-diphospho-2-C-methyl-D-erythritol  (cytosol)
   Genes: peg.610

D-ribose utilization
1. D-Ribose-5-phosphate ketol-isomerase, EC 5.3.1.6
   ribose-5-phosphate ⇌ D-Ribulose5-phosphate  (cytosol)
   Genes: peg.6

(aminomethyl)phosphonate degradation
1. Pyrophosphate phosphohydrolase, EC 3.6.1.1
   H2O + PPi → 2 Phosphate + 2 H+  (cytosol)
   Genes: peg.319

Polyamine Metabolism
1. Methylthioadenosine methylthioribohydrolase, EC 3.2.2.9
   H2O + 5-Methylthioadenosine ⇌ Adenine + 5-Methylthio-D-ribose  (cytosol)
   Genes: peg.477

ATP biosynthesis
1. ATP synthase (four protons for one ATP), EC 3.6.3.14, 7.1.2.2
   ADP [cytosol] + Phosphate [cytosol] + 4 H+ [extracellular] ⇌ H2O [cytosol] + ATP [cytosol] + 3 H+ [cytosol]
   Genes: (peg.129 and peg.130 and peg.131 and peg.133 and peg.135 and peg.136 and peg.137 and peg.138) or (peg.53 and peg.54)

sedoheptulose bisphosphate bypass
1. ATP:Sedoheptulose 7-phosphate 1-phosphotransferase, EC 2.7.1.11
   ATP + Sedoheptulose7-phosphate ⇌ ADP + Sedoheptulose 1,7-bisphosphate  (cytosol)
   Genes: peg.187

superpathway of phospholipid biosynthesis I (bacteria)
1. stearoyl-glycerol-3-phosphate O-acyltransferase, EC 2.3.1.15
   Glycerol-3-phosphate + strcoa → CoA + 1-octadecanoyl-sn-glycerol 3-phosphate  (cytosol)
   Genes: peg.208 and peg.410

D-Tagatose and Galactitol Utilization
1. ATP:D-tagatose-6-phosphate 1-phosphotransferase, EC 2.7.1.144
   ATP + D-Tagatose 6-phosphate ⇌ ADP + D-Tagatose 1,6-biphosphate  (cytosol)
   Genes: peg.187

Transport of Nickel and Cobalt
1. Urea amidohydrolase, EC 3.5.1.5
   H2O + 2 H+ + Urea → CO2 + 2 NH3  (cytosol)
   Genes: peg.439 and peg.440 and peg.441

Cysteine and methionine metabolism
1. L-methionine:oxidized-thioredoxin S-oxidoreductase, EC 1.8.4.13
   H2O + L-Methionine + trdox ⇌ L-Methionine S-oxide + trdrd  (cytosol)
   Genes: peg.293

Glutamine, Glutamate, Aspartate and Asparagine Biosynthesis
1. L-Aspartate:ammonia ligase (AMP-forming), EC 6.3.1.1, 6.3.5.4
   ATP + NH3 + L-Aspartate → PPi + AMP + L-Asparagine  (cytosol)
   Genes: peg.367

Hexitol degradation
1. ATP:D-fructose-6-phosphate 1-phosphotransferase, EC 2.7.1.11
   ATP + D-fructose-6-phosphate ⇌ ADP + D-fructose-1,6-bisphosphate  (cytosol)
   Genes: peg.187

Calvin-Benson cycle
1. Sedoheptulose 1,7-bisphosphate D-glyceraldehyde-3-phosphate-lyase, EC 4.1.2.13
   Sedoheptulose 1,7-bisphosphate ⇌ Glycerone-phosphate + D-Erythrose4-phosphate  (cytosol)
   Genes: peg.606

Valine, leucine and isoleucine biosynthesis
1. 2-Oxo-4-methyl-3-carboxypentanoate decarboxylation
   H+ + 2-isopropyl-3-oxosuccinate → CO2 + 4MOP  (cytosol)
   Genes: none (spontaneous)
2. L-Isoleucine:NAD+ oxidoreductase(deaminating), EC 1.4.1.9
   H2O + NAD + L-Isoleucine ⇌ NADH + NH3 + H+ + 3MOP  (cytosol)
   Genes: AUTOCOMPLETION

Arginine and proline metabolism
1. L-glutamate 5-semialdehyde dehydratase (spontaneous)
   L-Glutamate5-semialdehyde → H2O + H+ + 1-Pyrroline-5-carboxylate  (cytosol)
   Genes: none (spontaneous)

Vitamin B6 metabolism
1. rxn05116
   H+ + 2-Amino-3-oxo-4-phosphonooxybutyrate → CO2 + 3-Amino-2-oxopropyl phosphate  (cytosol)
   Genes: none (spontaneous)
2. rxn05144
   L-Glutamine + Glyceraldehyde3-phosphate + D-Ribulose5-phosphate → 3 H2O + Phosphate + Pyridoxal phosphate + L-Glutamate + 2 H+  (cytosol)
   Genes: AUTOCOMPLETION

Lysine biosynthesis
1. rxn03012, EC 3.5.99.-
   L-2-Amino-6-oxopimelate → H2O + H+ + tetrahydrodipicolinate  (cytosol)
   Genes: none (spontaneous)

Nitrogen metabolism
1. carbamate hydro-lyase, EC 4.2.1.104
   2 H+ + Carbamate ⇌ CO2 + NH3  (cytosol)
   Genes: none (spontaneous)
2. Carbonic acid hydro-lyase, EC 4.2.1.1
   H+ + H2CO3 ⇌ H2O + CO2  (cytosol)
   Genes: AUTOCOMPLETION

aminopropanol phosphate biosynthesis II
1. L-2-amino-3-oxobutanoate decarboxylation (spontaneous)
   H+ + L-2-Amino-acetoacetate → CO2 + Aminoacetone  (cytosol)
   Genes: none (spontaneous)

Tropane, piperidine and pyridine alkaloid biosynthesis
1. 2-Aminoadipate 6-semialdehyde, EC 1.4.1.18
   2-Aminoadipate 6-semialdehyde → H2O + H+ + delta1-Piperideine-6-L-carboxylate  (cytosol)
   Genes: none (spontaneous)

Lysine degradation
1. 6-Amino-2-oxohexanoate cyclation
   2-Oxo-6-aminocaproate → H2O + H+ + delta1-Piperideine-2-carboxylate  (cytosol)
   Genes: none (spontaneous)

Pyruvate metabolism
1. Acetyl-CoA:formate C-acetyltransferase, EC 2.3.1.54
   Acetyl-CoA + Formate ⇌ CoA + Pyruvate  (cytosol)
   Genes: AUTOCOMPLETION

Pentose and glucuronate interconversions
1. UTP:alpha-D-glucose-1-phosphate uridylyltransferase, EC 2.7.7.9
   UTP + Glucose-1-phosphate ⇌ PPi + UDP-glucose  (cytosol)
   Genes: AUTOCOMPLETION

Alanine, aspartate and glutamate metabolism
1. L-Alanine:NAD+ oxidoreductase (deaminating), EC 1.4.1.1
   H2O + NAD + L-Alanine ⇌ NADH + NH3 + Pyruvate + H+  (cytosol)
   Genes: AUTOCOMPLETION

D-Alanine metabolism
1. L-Alanine racemase, EC 5.1.1.1
   L-Alanine ⇌ D-Alanine  (cytosol)
   Genes: AUTOCOMPLETION

Glyoxylate and dicarboxylate metabolism
1. Formate:NAD+ oxidoreductase, EC 1.2.1.2
   NAD + Formate → NADH + CO2  (cytosol)
   Genes: AUTOCOMPLETION

Fatty acid biosynthesis
1. Acetyl-CoA:carbon-dioxide ligase (ADP-forming), EC 6.4.1.2
   ATP + Acetyl-CoA + H2CO3 ⇌ ADP + Phosphate + H+ + Malonyl-CoA  (cytosol)
   Genes: AUTOCOMPLETION
2. malonyl-ACP:[acyl-carrier-protein] transferase, EC 2.3.1.39
   Malonyl-CoA + ACP ⇌ CoA + Malonyl-acyl-carrierprotein-  (cytosol)
   Genes: AUTOCOMPLETION

Glycerolipid metabolism
1. ATP:glycerol 3-phosphotransferase, EC 2.7.1.30
   ATP + Glycerol ⇌ ADP + Glycerol-3-phosphate  (cytosol)
   Genes: AUTOCOMPLETION

Glycerophospholipid metabolism
1. CTP:sn-glycerol-3-phosphate cytidylyltransferase, EC 2.7.7.39
   CTP + Glycerol-3-phosphate ⇌ PPi + CDPglycerol  (cytosol)
   Genes: AUTOCOMPLETION

Glycine, serine and threonine metabolism
1. 5,10-Methylenetetrahydrofolate:glycine hydroxymethyltransferase, EC 2.1.2.1
   H2O + Glycine + 5-10-Methylenetetrahydrofolate ⇌ L-Serine + Tetrahydrofolate  (cytosol)
   Genes: AUTOCOMPLETION

Glycolysis / Gluconeogenesis
1. alpha-D-Glucose 1-phosphate 1,6-phosphomutase, EC 5.4.2.5
   Glucose-1-phosphate ⇌ D-glucose-6-phosphate  (cytosol)
   Genes: AUTOCOMPLETION
2. D-Glyceraldehyde-3-phosphate:NAD+ oxidoreductase(phosphorylating), EC 1.2.1.13
   NAD + Phosphate + Glyceraldehyde3-phosphate ⇌ NADH + 1,3-Bisphospho-D-glycerate  (cytosol)
   Genes: AUTOCOMPLETION

Valine, leucine and isoleucine degradation
1. L-leucine:NAD+ oxidoreductase(deaminating), EC 1.4.1.9
   H2O + NAD + L-Leucine ⇌ NADH + NH3 + H+ + 4MOP  (cytosol)
   Genes: AUTOCOMPLETION

L-leucine degradation I
1. 4-Methyl-2-oxopentanoate:NAD+ oxidoreductase, EC 1.2.1.25
   NAD + CoA + 4MOP ⇌ NADH + CO2 + Isovaleryl-CoA  (cytosol)
   Genes: AUTOCOMPLETION

L-isoleucine degradation I
1. (S)-3-methyl-2-oxopentanoate:NAD+ 2-oxidoreductase, EC 1.2.1.25
   NAD + CoA + 3MOP ⇌ NADH + CO2 + 2-Methylbutyryl-CoA  (cytosol)
   Genes: AUTOCOMPLETION

poly(ribitol phosphate) wall teichoic acid biosynthesis I (B. subtilis)
1. UDP-N-acetyl-D-mannosamine:N-acetyl-beta-D-, EC 2.4.1.187
   UDP-N-acetyl-D-mannosamine + Undecaprenyl diphospho N-acetyl-glucosamine ⇌ UDP + N-Acetyl-beta-D-mannosaminyl-1,4-N-acetyl-D- glucosaminyldiphosphoundecaprenol  (cytosol)
   Genes: AUTOCOMPLETION

glycerol degradation I
1. glycerol transport in/out via diffusion reversible
   Glycerol [cytosol] ⇌ Glycerol [extracellular]
   Genes: AUTOCOMPLETION

Pantothenate and CoA biosynthesis
1. CoA:apo-[acyl-carrier-protein] pantetheinephosphotransferase, EC 2.7.8.-, 2.7.8.7
   CoA + apo-ACP ⇌ Adenosine 3-5-bisphosphate + ACP  (cytosol)
   Genes: AUTOCOMPLETION

enterobacterial common antigen biosynthesis
1. UDP-N-acetylglucosamine:undecaprenylphosphate N-acetylglucosamine -1-phosphate transferase, EC 2.7.8.33
   UDP-N-acetylglucosamine + Undecaprenylphosphate ⇌ UMP + Undecaprenyl diphospho N-acetyl-glucosamine  (cytosol)
   Genes: AUTOCOMPLETION

long-chain fatty acid activation
1. fatty-acid--CoA ligase (octadecanoate), EC 6.2.1.3
   ATP + CoA + H+ + ocdca → PPi + AMP + strcoa  (cytosol)
   Genes: AUTOCOMPLETION